A KEGG organism pathway
Organism: Arthrobacter sp. NyZ413 (Prokaryotes > Bacteria > Actinomycetota > Arthrobacter) (part 6 of 7)
Genes are placed on KEGG's reference pathway by orthology. The organism may not use every step.

Further reactions
dADP <=> dAMP. ATP + dAMP <=> ADP + dADP (R01547, EC 2.7.4.3). Catalysed by adenylate kinase: ABCW42_15480, ABCW42_17450, ABCW42_21710.
dAMP <=> Deoxyadenosine. dAMP + H2O <=> Deoxyadenosine + Orthophosphate (R02088, EC 3.1.3.5). Catalysed by 5'-nucleotidase: ABCW42_01630.
Deoxyadenosine <=> Deoxyinosine. Deoxyadenosine + H2O <=> Deoxyinosine + Ammonia (R02556, EC 3.5.4.4). Catalysed by adenosine deaminase: ABCW42_05940.
Deoxyadenosine <=> Adenine. Deoxyadenosine + Orthophosphate <=> Adenine + 2-Deoxy-D-ribose 1-phosphate (R02557, EC 2.4.2.1). Catalysed by purine-nucleoside phosphorylase: ABCW42_06475.
Methanesulfonic acid <=> Sulfite. Methanesulfonic acid + Reduced FMN + Oxygen <=> FMN + Sulfite + H2O + Formaldehyde (R10206, EC 1.14.14.34, 1.14.14.5). Catalysed by FMN reductase: ABCW42_20275.
Inosine <=> Hypoxanthine. Inosine + H2O <=> Hypoxanthine + D-Ribose (R01770, EC 3.2.2.1, 3.2.2.2). Catalysed by purine nucleosidase: ABCW42_08385; inosine/uridine nucleosidase: ABCW42_18380.
Hypoxanthine <=> Adenine. Adenine + H2O <=> Hypoxanthine + Ammonia (R01244, EC 3.5.4.2). Catalysed by adenine deaminase: ABCW42_05220.
Hypoxanthine <=> Deoxyinosine. Deoxyinosine + Orthophosphate <=> Hypoxanthine + 2-Deoxy-D-ribose 1-phosphate (R02748, EC 2.4.2.1). Catalysed by purine-nucleoside phosphorylase: ABCW42_06475.
IMP <=> Hypoxanthine. IMP + Diphosphate <=> Hypoxanthine + 5-Phospho-alpha-D-ribose 1-diphosphate (R01132, EC 2.4.2.8). Catalysed by hypoxanthine phosphoribosyltransferase: hpt.
Dimethylallyl diphosphate <=> tRNA containing 6-isopentenyladenosine. Dimethylallyl diphosphate + tRNA adenine <=> Diphosphate + tRNA containing 6-isopentenyladenosine (R01122, EC 2.5.1.75). Catalysed by tRNA dimethylallyltransferase: miaA (ABCW42_07350).
3-Methyl-2-oxobutanoic acid <=> L-Valine. L-Valine + Pyruvate <=> 3-Methyl-2-oxobutanoic acid + L-Alanine (R01215, EC 2.6.1.66). Catalysed by alanine-synthesizing transaminase: ABCW42_14815, ABCW42_18330.
3-Methyl-2-oxobutanoic acid <=> [Dihydrolipoyllysine-residue (2-methylpropanoyl)transferase] S-(2-methylpropanoyl)dihydrolipoyllysine. 3-Methyl-2-oxobutanoic acid + Enzyme N6-(lipoyl)lysine <=> [Dihydrolipoyllysine-residue (2-methylpropanoyl)transferase] S-(2-methylpropanoyl)dihydrolipoyllysine + CO2 (R01701, EC 1.2.4.4). Catalysed by 2-oxoisovalerate dehydrogenase E1 component subunit alpha: pdhA, ABCW42_13415, ABCW42_16555; 2-oxoisovalerate dehydrogenase E1 component subunit beta: ABCW42_07025, ABCW42_13420, ABCW42_16550, ABCW42_19505.
2-Oxobutanoate <=> 2-(alpha-Hydroxypropyl)thiamine diphosphate. 2-Oxobutanoate + Thiamin diphosphate <=> 2-(alpha-Hydroxypropyl)thiamine diphosphate + CO2 (R10996, EC 1.2.4.4). Catalysed by 2-oxoisovalerate dehydrogenase E1 component subunit alpha: pdhA, ABCW42_13415, ABCW42_16555; 2-oxoisovalerate dehydrogenase E1 component subunit beta: ABCW42_07025, ABCW42_13420, ABCW42_16550, ABCW42_19505.
2-(alpha-Hydroxypropyl)thiamine diphosphate <=> Enzyme N6-(S-propyldihydrolipoyl)lysine. 2-(alpha-Hydroxypropyl)thiamine diphosphate + Enzyme N6-(lipoyl)lysine <=> Enzyme N6-(S-propyldihydrolipoyl)lysine + Thiamin diphosphate (R10997, EC 1.2.4.4). Catalysed by 2-oxoisovalerate dehydrogenase E1 component subunit alpha: pdhA, ABCW42_13415, ABCW42_16555; 2-oxoisovalerate dehydrogenase E1 component subunit beta: ABCW42_07025, ABCW42_13420, ABCW42_16550, ABCW42_19505.
(S)-3-Methyl-2-oxopentanoic acid <=> [Dihydrolipoyllysine-residue (2-methylpropanoyl)transferase] S-(2-methylbutanoyl)dihydrolipoyllysine. (S)-3-Methyl-2-oxopentanoic acid + Enzyme N6-(lipoyl)lysine <=> [Dihydrolipoyllysine-residue (2-methylpropanoyl)transferase] S-(2-methylbutanoyl)dihydrolipoyllysine + CO2 (R04225, EC 1.2.4.4). Catalysed by 2-oxoisovalerate dehydrogenase E1 component subunit alpha: pdhA, ABCW42_13415, ABCW42_16555; 2-oxoisovalerate dehydrogenase E1 component subunit beta: ABCW42_07025, ABCW42_13420, ABCW42_16550, ABCW42_19505.
(S)-2-Methylbutanoyl-CoA <=> [Dihydrolipoyllysine-residue (2-methylpropanoyl)transferase] S-(2-methylbutanoyl)dihydrolipoyllysine. (S)-2-Methylbutanoyl-CoA + Enzyme N6-(dihydrolipoyl)lysine <=> CoA + [Dihydrolipoyllysine-residue (2-methylpropanoyl)transferase] S-(2-methylbutanoyl)dihydrolipoyllysine (R03174, EC 2.3.1.168). Catalysed by 2-oxoisovalerate dehydrogenase E2 component (dihydrolipoyl transacylase): ABCW42_07030, ABCW42_16545, ABCW42_19500.
alpha-D-Glucose <=> D-Fructose (R00878, EC 5.3.1.5). Catalysed by xylose isomerase: xylA (ABCW42_19750).
D-Fructose <=> D-Fructose 6-phosphate. ATP + D-Fructose <=> ADP + D-Fructose 6-phosphate (R00760, EC 2.7.1.4). Catalysed by fructokinase: ABCW42_00230, ABCW42_01385.
D-Fructose 1-phosphate <=> Glycerone phosphate. D-Fructose 1-phosphate <=> Glycerone phosphate + D-Glyceraldehyde (R02568, EC 4.1.2.13). Catalysed by fructose-bisphosphate aldolase, class II: fbaA, ABCW42_06720, ABCW42_20290.
D-Fructose 1-phosphate <=> D-Fructose 1,6-bisphosphate. ATP + D-Fructose 1-phosphate <=> ADP + D-Fructose 1,6-bisphosphate (R13203, EC 2.7.1.56). Catalysed by 1-phosphofructokinase: ABCW42_01050, ABCW42_20305.
D-Fructose <=> D-Fructose 1-phosphate. Protein N(pi)-phospho-L-histidine + D-Fructose <=> Protein histidine + D-Fructose 1-phosphate (R03232, EC 2.7.1.202). Catalysed by fructose PTS system EIIA component: ABCW42_15125; fructose PTS system EIIBC or EIIC component: ABCW42_01045, ABCW42_20860.
alpha-D-Glucose <=> beta-D-Glucose (R01602, EC 5.1.3.3). Catalysed by aldose 1-epimerase: ABCW42_06035, ABCW42_19765, ABCW42_20285.
beta-D-Glucose <=> beta-D-Glucose 6-phosphate. ATP + beta-D-Glucose <=> ADP + beta-D-Glucose 6-phosphate (R01600, EC 2.7.1.2). Catalysed by glucokinase: ABCW42_02775, ABCW42_06710, ABCW42_07910.
beta-D-Glucose <=> beta-D-Glucose 6-phosphate. Polyphosphate + beta-D-Glucose <=> Polyphosphate + beta-D-Glucose 6-phosphate (R02187, EC 2.7.1.63). Catalysed by polyphosphate glucokinase: ABCW42_08110.
CTP <=> CMP. CTP + H2O <=> CMP + Diphosphate (R00515, EC 3.6.1.9, 3.6.1.-). Catalysed by nucleoside triphosphate diphosphatase: ABCW42_05945; nucleoside triphosphate pyrophosphatase: ABCW42_06510.
CMP <=> Cytidine. CMP + H2O <=> Cytidine + Orthophosphate (R00511, EC 3.1.3.5). Catalysed by 5'-nucleotidase: ABCW42_01630.
Cytidine <=> Uridine. Cytidine + H2O <=> Uridine + Ammonia (R01878, EC 3.5.4.5). Catalysed by cytidine deaminase: ABCW42_04025, ABCW42_05920.
Uridine <=> Uracil. Uridine + H2O <=> Uracil + D-Ribose (R01080, EC 3.2.2.3). Catalysed by inosine/uridine nucleosidase: ABCW42_18380.
CDP <=> CMP. ATP + CMP <=> ADP + CDP (R00512, EC 2.7.4.25). Catalysed by CMP/dCMP kinase: cmk (ABCW42_07730).
dCTP <=> dUTP. dCTP + H2O <=> dUTP + Ammonia (R02325, EC 3.5.4.13). Catalysed by dCTP deaminase: dcd (ABCW42_18675).
dUDP <=> dUMP. ATP + dUMP <=> ADP + dUDP (R02098, EC 2.7.4.9). Catalysed by dTMP kinase: tmk.
Cadaverine <=> 5-Aminopentanal. Cadaverine + H2O + Oxygen <=> 5-Aminopentanal + Ammonia + Hydrogen peroxide (R06740, EC 1.4.3.21). Catalysed by primary-amine oxidase: ABCW42_02045, ABCW42_04845, ABCW42_09605, ABCW42_10045, ABCW42_11450, ABCW42_19320, ABCW42_19430.
L-Serine <=> Dehydroalanine. L-Serine <=> Dehydroalanine + H2O (R00590, EC 4.3.1.17). Catalysed by L-serine dehydratase: ABCW42_04450, ABCW42_04955.
L-Serine <=> L-Cysteine. L-Serine + Hydrogen sulfide <=> L-Cysteine + H2O (R00891, EC 4.2.1.22). Catalysed by cystathionine beta-synthase: ABCW42_15970.
L-Serine <=> 5,10-Methylenetetrahydromethanopterin. L-Serine + 5,6,7,8-Tetrahydromethanopterin <=> 5,10-Methylenetetrahydromethanopterin + Glycine + H2O (R09099, EC 2.1.2.1). Catalysed by glycine hydroxymethyltransferase: glyA.
D-Glycerate <=> 2-Hydroxy-3-oxopropanoate. D-Glycerate + NAD+ <=> 2-Hydroxy-3-oxopropanoate + NADH + H+ (R01745, EC 1.1.1.60). Catalysed by 2-hydroxy-3-oxopropionate reductase: ABCW42_02505, ABCW42_12900, ABCW42_17845.
D-Glycerate <=> 2-Hydroxy-3-oxopropanoate. D-Glycerate + NADP+ <=> 2-Hydroxy-3-oxopropanoate + NADPH + H+ (R01747, EC 1.1.1.60). Catalysed by 2-hydroxy-3-oxopropionate reductase: ABCW42_02505, ABCW42_12900, ABCW42_17845.
Chitin <=> N-Acetyl-D-glucosamine. Chitin + H2O <=> N-Acetyl-D-glucosamine + Chitin (R01206, EC 3.2.1.14). Catalysed by chitinase: ABCW42_06335, ABCW42_16360.
Chitin <=> Chitobiose. Chitin + H2O <=> Chitobiose + Chitin (R02334, EC 3.2.1.14). Catalysed by chitinase: ABCW42_06335, ABCW42_16360.
Chitobiose <=> N-Acetyl-D-glucosamine. Chitobiose + H2O <=> 2 N-Acetyl-D-glucosamine (R00022, EC 3.2.1.52). Catalysed by beta-N-acetylhexosaminidase: ABCW42_14425, ABCW42_18650.
Uroporphyrinogen I <=> Coproporphyrinogen I. Uroporphyrinogen I <=> Coproporphyrinogen I + 4 CO2 (R04972, EC 4.1.1.37). Catalysed by uroporphyrinogen decarboxylase: hemE.
Heme <=> Heme O. Heme + H2O + trans,trans-Farnesyl diphosphate <=> Heme O + Diphosphate (R07411, EC 2.5.1.141). Catalysed by heme o synthase: ABCW42_11880.
Heme O <=> Heme A. Heme O + H2O + 2 Acceptor <=> Heme A + 2 Reduced acceptor (R07412, EC 1.17.99.9). Catalysed by heme a synthase: ABCW42_11875.
Hydroxyproline <=> L-1-Pyrroline-3-hydroxy-5-carboxylate. Hydroxyproline + NAD+ <=> L-1-Pyrroline-3-hydroxy-5-carboxylate + NADH + H+ (R03291, EC 1.5.1.2). Catalysed by pyrroline-5-carboxylate reductase: proC.
Hydroxyproline <=> L-1-Pyrroline-3-hydroxy-5-carboxylate. Hydroxyproline + NADP+ <=> L-1-Pyrroline-3-hydroxy-5-carboxylate + NADPH + H+ (R03293, EC 1.5.1.2). Catalysed by pyrroline-5-carboxylate reductase: proC.
L-Proline <=> D-Proline (R01255, EC 5.1.1.4). Catalysed by proline racemase: ABCW42_19085.
alpha-D-Ribose 1-phosphate <=> D-Ribose 5-phosphate (R01057, EC 5.4.2.2). Catalysed by phosphoglucomutase: pgm.
UMP <=> UTP. UTP + H2O <=> UMP + Diphosphate (R00662, EC 3.6.1.9, 3.6.1.-). Catalysed by nucleoside triphosphate diphosphatase: ABCW42_05945; nucleoside triphosphate pyrophosphatase: ABCW42_06510.
UMP <=> Uridine. UMP + H2O <=> Uridine + Orthophosphate (R00963, EC 3.1.3.5). Catalysed by 5'-nucleotidase: ABCW42_01630.
UMP <=> Uracil. UMP + Diphosphate <=> Uracil + 5-Phospho-alpha-D-ribose 1-diphosphate (R00966, EC 2.4.2.9). Catalysed by uracil phosphoribosyltransferase: upp (ABCW42_02660); pyrimidine operon attenuation protein / uracil phosphoribosyltransferase: pyrR (ABCW42_10420).
Thiamin diphosphate <=> Thiamin triphosphate. Thiamin diphosphate + ADP <=> Thiamin triphosphate + AMP (R11319, EC 2.7.4.3). Catalysed by adenylate kinase: ABCW42_15480, ABCW42_17450, ABCW42_21710.
1-Phosphatidyl-D-myo-inositol <=> Inositol 1-phosphate. 1-Phosphatidyl-D-myo-inositol + H2O <=> Inositol 1-phosphate + 1,2-Diacyl-sn-glycerol (R03332, EC 3.1.4.3). Catalysed by phospholipase C: ABCW42_01655, ABCW42_09900.
Inositol 1-phosphate <=> myo-Inositol. Inositol 1-phosphate + H2O <=> myo-Inositol + Orthophosphate (R01185, EC 3.1.3.25). Catalysed by myo-inositol-1(or 4)-monophosphatase: ABCW42_03410, ABCW42_06585.
myo-Inositol <=> 2,4,6/3,5-Pentahydroxycyclohexanone. myo-Inositol + NAD+ <=> 2,4,6/3,5-Pentahydroxycyclohexanone + NADH + H+ (R01183, EC 1.1.1.18). Catalysed by myo-inositol 2-dehydrogenase / D-chiro-inositol 1-dehydrogenase: ABCW42_03605, iolG (ABCW42_03610), ABCW42_04740, ABCW42_04775, ABCW42_15865, ABCW42_18920.
2,4,6/3,5-Pentahydroxycyclohexanone <=> 3D-3,5/4-Trihydroxycyclohexane-1,2-dione. 2,4,6/3,5-Pentahydroxycyclohexanone <=> 3D-3,5/4-Trihydroxycyclohexane-1,2-dione + H2O (R02782, EC 4.2.1.44). Catalysed by inosose dehydratase: ABCW42_04735.
3D-3,5/4-Trihydroxycyclohexane-1,2-dione <=> 5-Deoxy-D-glucuronate. 3D-3,5/4-Trihydroxycyclohexane-1,2-dione + H2O <=> 5-Deoxy-D-glucuronate (R08603, EC 3.7.1.22). Catalysed by 3D-(3,5/4)-trihydroxycyclohexane-1,2-dione acylhydrolase (decyclizing): iolD (ABCW42_03535), iolD (ABCW42_04725).
5-Deoxy-D-glucuronate <=> 2-Deoxy-5-keto-D-gluconic acid (R08503, EC 5.3.1.30). Catalysed by 5-deoxy-glucuronate isomerase: iolB (ABCW42_04780).
Menaquinone <=> Menaquinol. Menaquinone + H+ + NADH <=> Menaquinol + NAD+ (R02964, EC 1.6.5.2). Catalysed by NAD(P)H dehydrogenase (quinone): ABCW42_21370.
4-Hydroxybenzoate <=> 3,4-Dihydroxybenzoate. 4-Hydroxybenzoate + Oxygen + NADPH + H+ <=> 3,4-Dihydroxybenzoate + NADP+ + H2O (R01298, EC 1.14.13.2). Catalysed by p-hydroxybenzoate 3-monooxygenase: ABCW42_19770.
2-Polyprenyl-6-methoxy-1,4-benzoquinone <=> 2-Polyprenyl-3-methyl-6-methoxy-1,4-benzoquinone. 2-Polyprenyl-6-methoxy-1,4-benzoquinone + S-Adenosyl-L-methionine <=> 2-Polyprenyl-3-methyl-6-methoxy-1,4-benzoquinone + S-Adenosyl-L-homocysteine (R08774). Catalysed by demethylmenaquinone methyltransferase / 2-methoxy-6-polyprenyl-1,4-benzoquinol methylase: ABCW42_16230.
Links Ubiquinol and Ubiquinone. 2 Ubiquinol + Oxygen + 4 H+ <=> 2 Ubiquinone + 2 H2O + 4 H+ (R11325, EC 7.1.1.7). Catalysed by cytochrome bd ubiquinol oxidase subunit I: ABCW42_08250; cytochrome bd ubiquinol oxidase subunit II: cydB (ABCW42_08255).
meso-2,6-Diaminoheptanedioate <=> UDP-N-acetylmuramoyl-L-alanyl-gamma-D-glutamyl-meso-2,6-diaminopimelate. ATP + UDP-N-acetylmuramoyl-L-alanyl-D-glutamate + meso-2,6-Diaminoheptanedioate <=> ADP + Orthophosphate + UDP-N-acetylmuramoyl-L-alanyl-gamma-D-glutamyl-meso-2,6-diaminopimelate (R02788, EC 6.3.2.13). Catalysed by UDP-N-acetylmuramoyl-L-alanyl-D-glutamate--2,6-diaminopimelate ligase: ABCW42_08005.
UDP-N-acetylmuramoyl-L-alanyl-gamma-D-glutamyl-meso-2,6-diaminopimelate <=> UDP-N-acetylmuramoyl-L-alanyl-D-glutamyl-6-carboxy-L-lysyl-D-alanyl-D-alanine. ATP + UDP-N-acetylmuramoyl-L-alanyl-gamma-D-glutamyl-meso-2,6-diaminopimelate + D-Alanyl-D-alanine <=> ADP + Orthophosphate + UDP-N-acetylmuramoyl-L-alanyl-D-glutamyl-6-carboxy-L-lysyl-D-alanyl-D-alanine (R04617, EC 6.3.2.10). Catalysed by UDP-N-acetylmuramoyl-tripeptide--D-alanyl-D-alanine ligase: murF (ABCW42_08010).
UDP-N-acetylmuramoyl-L-alanyl-D-glutamyl-6-carboxy-L-lysyl-D-alanyl-D-alanine <=> Undecaprenyl-diphospho-N-acetylmuramoyl-L-alanyl-D-glutamyl-meso-2,6-diaminopimeloyl-D-alanyl-D-alanine. UDP-N-acetylmuramoyl-L-alanyl-D-glutamyl-6-carboxy-L-lysyl-D-alanyl-D-alanine + di-trans,poly-cis-Undecaprenyl phosphate <=> UMP + Undecaprenyl-diphospho-N-acetylmuramoyl-L-alanyl-D-glutamyl-meso-2,6-diaminopimeloyl-D-alanyl-D-alanine (R05630, EC 2.7.8.13). Catalysed by phospho-N-acetylmuramoyl-pentapeptide-transferase: mraY (ABCW42_08015).
Undecaprenyl-diphospho-N-acetylmuramoyl-L-alanyl-D-glutamyl-meso-2,6-diaminopimeloyl-D-alanyl-D-alanine <=> Undecaprenyl-diphospho-N-acetylmuramoyl-(N-acetylglucosamine)-L-alanyl-D-glutamyl-meso-2,6-diaminopimeloyl-D-alanyl-D-alanine. Undecaprenyl-diphospho-N-acetylmuramoyl-L-alanyl-D-glutamyl-meso-2,6-diaminopimeloyl-D-alanyl-D-alanine + UDP-N-acetyl-alpha-D-glucosamine <=> Undecaprenyl-diphospho-N-acetylmuramoyl-(N-acetylglucosamine)-L-alanyl-D-glutamyl-meso-2,6-diaminopimeloyl-D-alanyl-D-alanine + UDP (R05032, EC 2.4.1.227). Catalysed by UDP-N-acetylglucosamine--N-acetylmuramyl-(pentapeptide) pyrophosphoryl-undecaprenol N-acetylglucosamine transferase: murG (ABCW42_08030).
UDP-glucose <=> D-Glucose 1-phosphate. UDP-glucose + H2O <=> UMP + D-Glucose 1-phosphate (R00287, EC 3.6.1.9). Catalysed by nucleoside triphosphate diphosphatase: ABCW42_05945.
Sucrose <=> D-Glucose + D-Fructose. Sucrose + H2O <=> D-Fructose + D-Glucose (R00801, EC 3.2.1.20, 3.2.1.26). Catalysed by alpha-glucosidase: ABCW42_01435, ABCW42_15895; beta-fructofuranosidase: ABCW42_16280.
Sucrose <=> D-Fructose. Sucrose + Amylose <=> D-Fructose + Amylose (R01823, EC 2.4.1.4). Catalysed by amylosucrase: ABCW42_09500.
UDP-glucose <=> alpha,alpha'-Trehalose 6-phosphate. UDP-glucose + alpha-D-Glucose 6-phosphate <=> UDP + alpha,alpha'-Trehalose 6-phosphate (R02737, EC 2.4.1.15). Catalysed by trehalose 6-phosphate synthase: ABCW42_03145.
alpha,alpha'-Trehalose 6-phosphate <=> alpha,alpha-Trehalose. alpha,alpha'-Trehalose 6-phosphate + H2O <=> alpha,alpha-Trehalose + Orthophosphate (R02778, EC 3.1.3.12). Catalysed by trehalose 6-phosphate phosphatase: otsB (ABCW42_03140).
Cellobiose <=> D-Glucose. Cellobiose + H2O <=> 2 D-Glucose (R00306, EC 3.2.1.21). Catalysed by beta-glucosidase: ABCW42_01340, ABCW42_03465; beta-glucosidase: ABCW42_15590.
Cellodextrin <=> Cellobiose. Cellodextrin + (n-2) H2O <=> (n-2) D-Glucose + Cellobiose (R02887, EC 3.2.1.21). Catalysed by beta-glucosidase: ABCW42_01340, ABCW42_03465; beta-glucosidase: ABCW42_15590.
beta-D-Glucoside <=> D-Glucose. beta-D-Glucoside + H2O <=> D-Glucose + ROH (R03527, EC 3.2.1.21). Catalysed by beta-glucosidase: ABCW42_01340, ABCW42_03465; beta-glucosidase: ABCW42_15590.
D-Glucuronolactone <=> D-Glucarate. D-Glucuronolactone + NAD+ + 2 H2O <=> D-Glucarate + NADH + H+ (R02957, EC 1.2.1.3). Catalysed by aldehyde dehydrogenase (NAD+): ABCW42_21435.
2,5-Dioxopentanoate <=> 2-Oxoglutarate. 2,5-Dioxopentanoate + NAD+ + H2O <=> 2-Oxoglutarate + NADH + H+ (R11768, EC 1.2.1.-). Catalysed by alpha-ketoglutaric semialdehyde dehydrogenase: ABCW42_03985, ABCW42_10945.
5-Dehydro-4-deoxy-D-glucarate <=> 2-Hydroxy-3-oxopropanoate. 5-Dehydro-4-deoxy-D-glucarate <=> Pyruvate + 2-Hydroxy-3-oxopropanoate (R02754, EC 4.1.2.20). Catalysed by 2-dehydro-3-deoxyglucarate aldolase: ABCW42_20065.
L-Lyxonate <=> 2-Dehydro-3-deoxy-L-arabinonate. L-Lyxonate <=> 2-Dehydro-3-deoxy-L-arabinonate + H2O (R12761, EC 4.2.1.176). Catalysed by L-lyxonate dehydratase: ABCW42_20155.
L-Xylulose <=> L-Xylulose 1-phosphate. ATP + L-Xylulose <=> ADP + L-Xylulose 1-phosphate (R01902, EC 2.7.1.5). Catalysed by rhamnulokinase: ABCW42_10075.
O-Succinyl-L-homoserine <=> 2-Oxobutanoate. O-Succinyl-L-homoserine + H2O <=> 2-Oxobutanoate + Succinate + Ammonia (R00999, EC 2.5.1.48). Catalysed by cystathionine gamma-synthase: ABCW42_02955, ABCW42_15965.
O-Succinyl-L-homoserine <=> L-Homocysteine. O-Succinyl-L-homoserine + Hydrogen sulfide <=> L-Homocysteine + Succinate (R01288, EC 2.5.1.48, 2.5.1.-). Catalysed by cystathionine gamma-synthase: ABCW42_02955, ABCW42_15965; O-succinylhomoserine sulfhydrylase: ABCW42_18470.
Indole-3-acetaldehyde <=> Indole-3-acetate. Indole-3-acetaldehyde + NAD+ + H2O <=> Indole-3-acetate + NADH + H+ (R02678, EC 1.2.1.3). Catalysed by aldehyde dehydrogenase (NAD+): ABCW42_21435.
(Indol-3-yl)acetamide <=> Indole-3-acetate. (Indol-3-yl)acetamide + H2O <=> Indole-3-acetate + Ammonia (R03096, EC 3.5.1.4). Catalysed by amidase: ABCW42_00300, ABCW42_12505, ABCW42_16110, ABCW42_18080, ABCW42_20135.
4-Hydroxybenzoyl-CoA <=> 4-Hydroxybenzoate. 4-Hydroxybenzoyl-CoA + H2O <=> 4-Hydroxybenzoate + CoA (R01301, EC 3.1.2.23). Catalysed by 4-hydroxybenzoyl-CoA thioesterase: ABCW42_10770.
Phenylacetyl-CoA <=> Phenylacetic acid. Phenylacetyl-CoA + H2O <=> Phenylacetic acid + CoA (R09840, EC 3.1.2.-). Catalysed by acyl-CoA thioesterase: ABCW42_16795.
L-Formylkynurenine <=> Formylanthranilate. L-Formylkynurenine + H2O <=> Formylanthranilate + L-Alanine (R03936, EC 3.7.1.3). Catalysed by kynureninase: ABCW42_12095.
Anthranilate <=> L-Kynurenine. L-Kynurenine + H2O <=> Anthranilate + L-Alanine (R00987, EC 3.7.1.3). Catalysed by kynureninase: ABCW42_12095.
3-Hydroxyanthranilate <=> Cinnavalininate. 2 3-Hydroxyanthranilate + 4 Oxygen <=> Cinnavalininate + 2 Superoxide + 2 Hydrogen peroxide + 2 H+ (R02670, EC 1.11.1.6). Catalysed by catalase: ABCW42_16070.
Nicotinate D-ribonucleotide <=> Nicotinate. Nicotinate D-ribonucleotide + Diphosphate + ADP + Orthophosphate <=> Nicotinate + 5-Phospho-alpha-D-ribose 1-diphosphate + ATP + H2O + H+ (R01724, EC 6.3.4.21). Catalysed by nicotinate phosphoribosyltransferase: ABCW42_13525.
Nicotinate <=> Nicotinamide. Nicotinamide + H2O <=> Nicotinate + Ammonia (R01268, EC 3.5.1.19). Catalysed by nicotinamidase/pyrazinamidase: ABCW42_13530.
Nicotinate D-ribonucleotide <=> Deamino-NAD+. Deamino-NAD+ + H2O <=> AMP + Nicotinate D-ribonucleotide (R03004, EC 3.6.1.22, 3.6.1.9). Catalysed by NAD+ diphosphatase: nudC (ABCW42_14380); nucleoside triphosphate diphosphatase: ABCW42_05945.
Nicotinate D-ribonucleotide <=> Nicotinate D-ribonucleoside. Nicotinate D-ribonucleotide + H2O <=> Nicotinate D-ribonucleoside + Orthophosphate (R03346, EC 3.1.3.5). Catalysed by 5'-nucleotidase: ABCW42_01630.
Nicotinate D-ribonucleoside <=> Nicotinate. Nicotinate D-ribonucleoside + Orthophosphate <=> Nicotinate + alpha-D-Ribose 1-phosphate + H+ (R02295, EC 2.4.2.1). Catalysed by purine-nucleoside phosphorylase: ABCW42_06475.
NAD+ <=> NADP+. ATP + NAD+ <=> ADP + NADP+ (R00104, EC 2.7.1.23). Catalysed by NAD+ kinase: ABCW42_07620.
NAD+ <=> NADP+. NADPH + NAD+ + H+ <=> NADP+ + NADH + H+ (R13176, EC 7.1.1.1). Catalysed by proton-translocating NAD(P)+ transhydrogenase subunit alpha: ABCW42_19855, ABCW42_19860, ABCW42_21360; proton-translocating NAD(P)+ transhydrogenase subunit beta: ABCW42_19850, pntB (ABCW42_21355).
dGDP <=> dGTP. dGTP + Pyruvate <=> dGDP + Phosphoenolpyruvate (R01858, EC 2.7.1.40). Catalysed by pyruvate kinase: pyk.
dGDP <=> dGMP. ATP + dGMP <=> ADP + dGDP (R02090, EC 2.7.4.8). Catalysed by guanylate kinase: gmk.
dCDP <=> dCMP. ATP + dCMP <=> ADP + dCDP (R01665, EC 2.7.4.25). Catalysed by CMP/dCMP kinase: cmk.
Links Enzyme N6-(lipoyl)lysine + 4-Methyl-2-oxopentanoate and [Dihydrolipoyllysine-residue (2-methylpropanoyl)transferase] S-(3-methylbutanoyl)dihydrolipoyllysine. 4-Methyl-2-oxopentanoate + Enzyme N6-(lipoyl)lysine <=> [Dihydrolipoyllysine-residue (2-methylpropanoyl)transferase] S-(3-methylbutanoyl)dihydrolipoyllysine + CO2 (R01702, EC 1.2.4.4). Catalysed by 2-oxoisovalerate dehydrogenase E1 component subunit alpha: pdhA, ABCW42_13415, ABCW42_16555; 2-oxoisovalerate dehydrogenase E1 component subunit beta: ABCW42_07025, ABCW42_13420, ABCW42_16550, ABCW42_19505.
L-Alanine <=> Pyruvate. L-Alanine + NAD+ + H2O <=> Pyruvate + Ammonia + NADH + H+ (R00396, EC 1.4.1.1). Catalysed by alanine dehydrogenase: ald (ABCW42_19410).
L-Alanine <=> D-Alanine (R00401, EC 5.1.1.1). Catalysed by alanine racemase: alr (ABCW42_05755), alr (ABCW42_15210).
2,3-Dihydroxytoluene <=> 2-Hydroxy-6-keto-2,4-heptadienoate. 2,3-Dihydroxytoluene + Oxygen <=> 2-Hydroxy-6-keto-2,4-heptadienoate (R04089, EC 1.13.11.2). Catalysed by catechol 2,3-dioxygenase: ABCW42_13045.
Formate <=> CO2. Formate + NAD+ <=> H+ + CO2 + NADH (R00519, EC 1.17.1.9). Catalysed by formate dehydrogenase major subunit: fdh (ABCW42_09610); formate dehydrogenase iron-sulfur subunit: ABCW42_09615.
4-Guanidinobutanamide <=> 4-Guanidinobutanoate. 4-Guanidinobutanamide + H2O <=> 4-Guanidinobutanoate + Ammonia (R03180, EC 3.5.1.4). Catalysed by amidase: ABCW42_00300, ABCW42_12505, ABCW42_16110, ABCW42_18080, ABCW42_20135.
Indole <=> L-Tryptophan. L-Serine + Indole <=> L-Tryptophan + H2O (R00674, EC 4.2.1.20). Catalysed by tryptophan synthase alpha chain: trpA; tryptophan synthase beta chain: trpB.
3-Dehydroshikimate <=> Shikimate. Shikimate + NAD+ <=> 3-Dehydroshikimate + NADH + H+ (R06847, EC 1.1.1.24). Catalysed by quinate/shikimate dehydrogenase (NAD+): ABCW42_19930.
D-Gluconic acid <=> 6-Phospho-D-gluconate. ATP + D-Gluconic acid <=> ADP + 6-Phospho-D-gluconate (R01737, EC 2.7.1.12). Catalysed by gluconokinase: ABCW42_14290.
(S)-6-Hydroxynicotine <=> 5-(N-Methyl-4,5-dihydro-1H-pyrrol-2-yl)pyridin-2-ol. (S)-6-Hydroxynicotine + Oxygen <=> 5-(N-Methyl-4,5-dihydro-1H-pyrrol-2-yl)pyridin-2-ol + Hydrogen peroxide (R11048, EC 1.5.3.5). Catalysed by (S)-6-hydroxynicotine oxidase: ABCW42_21400.
Thymine <=> Thymidine. Thymidine + Orthophosphate <=> Thymine + 2-Deoxy-D-ribose 1-phosphate (R01570, EC 2.4.2.4). Catalysed by thymidine phosphorylase: ABCW42_05925.
Thymidine <=> dTMP. ATP + Thymidine <=> ADP + dTMP (R01567, EC 2.7.1.21). Catalysed by thymidine kinase: ABCW42_08300.
dTTP <=> dTMP. dTTP + H2O <=> dTMP + Diphosphate (R11323, EC 3.6.1.9, 3.6.1.-). Catalysed by nucleoside triphosphate diphosphatase: ABCW42_05945; nucleoside triphosphate pyrophosphatase: ABCW42_06510.
Thymidine <=> dTMP. dTMP + H2O <=> Thymidine + Orthophosphate (R01569, EC 3.1.3.5). Catalysed by 5'-nucleotidase: ABCW42_01630.
7,8-Diaminononanoate <=> 8-Amino-7-(carboxyamino)nonanoate. 7,8-Diaminononanoate + CO2 <=> 8-Amino-7-(carboxyamino)nonanoate (R12933, EC 6.3.3.3). Catalysed by dethiobiotin synthetase: bioD.
3-Oxopimeloyl-CoA <=> Glutaryl-CoA. 3-Oxopimeloyl-CoA + CoA <=> Glutaryl-CoA + Acetyl-CoA (R05586, EC 2.3.1.16). Catalysed by acetyl-CoA acyltransferase: ABCW42_08395.
Biotin <=> Biotinyl-5'-AMP. ATP + Biotin <=> Diphosphate + Biotinyl-5'-AMP (R01074, EC 6.3.4.15). Catalysed by BirA family transcriptional regulator, biotin operon repressor / biotin---[acetyl-CoA-carboxylase] ligase: ABCW42_06555.
Biotinyl-5'-AMP <=> Holo-[carboxylase]. Biotinyl-5'-AMP + Apo-[carboxylase] <=> AMP + Holo-[carboxylase] (R05145, EC 6.3.4.15). Catalysed by BirA family transcriptional regulator, biotin operon repressor / biotin---[acetyl-CoA-carboxylase] ligase: ABCW42_06555.
(S)-Allantoin <=> (R)(-)-Allantoin (R03925, EC 5.1.99.3). Catalysed by allantoin racemase: ABCW42_17320, ABCW42_19810.
(S)-Ureidoglycine <=> (S)-Ureidoglycolate. (S)-Ureidoglycine + H2O <=> (S)-Ureidoglycolate + Ammonia (R05554, EC 3.5.3.26). Catalysed by (S)-ureidoglycine aminohydrolase: ABCW42_17415.
Urea <=> HCO3-. Urea + 2 H2O <=> HCO3- + 2 Ammonia (R13420, EC 3.5.1.5). Catalysed by urease subunit alpha: ureC (ABCW42_00730); urease subunit beta: ABCW42_00725; urease subunit gamma: ABCW42_00720.
HCO3- <=> CO2. HCO3- + H+ <=> CO2 + H2O (R10092, EC 4.2.1.1). Catalysed by carbonic anhydrase: ABCW42_06115.
ADP-glucose <=> alpha-Maltose 1-phosphate. ADP-glucose + D-Glucose 1-phosphate <=> ADP + alpha-Maltose 1-phosphate (R11530, EC 2.4.1.342). Catalysed by alpha-maltose-1-phosphate synthase: glgA (ABCW42_11690).
alpha-Maltose 1-phosphate <=> Amylose. alpha-Maltose 1-phosphate + Amylose(n) <=> Orthophosphate + Amylose(n+2) (R09994, EC 2.4.99.16). Catalysed by starch synthase (maltosyl-transferring): ABCW42_03040.
Starch <=> Dextrin. Starch <=> Dextrin + Maltose (R02112, EC 3.2.1.1). Catalysed by maltose alpha-D-glucosyltransferase / alpha-amylase: treS (ABCW42_03045).
Maltodextrin <=> Maltose. Maltodextrin + H2O <=> Maltose (R11262, EC 3.2.1.1). Catalysed by maltose alpha-D-glucosyltransferase / alpha-amylase: treS.
Maltose <=> D-Glucose. Maltose + H2O <=> 2 D-Glucose (R00028, EC 3.2.1.20). Catalysed by alpha-glucosidase: ABCW42_01435, ABCW42_15895.
Maltose <=> alpha,alpha-Trehalose (R01557, EC 5.4.99.16). Catalysed by maltose alpha-D-glucosyltransferase / alpha-amylase: treS.
Maltose <=> D-Glucose. Amylose + n D-Glucose <=> n Maltose (R05196, EC 2.4.1.25). Catalysed by 4-alpha-glucanotransferase: malQ; 4-alpha-glucanotransferase: ABCW42_01280.
4a-Hydroxytetrahydrobiopterin <=> Dihydrobiopterin. 4a-Hydroxytetrahydrobiopterin <=> Dihydrobiopterin + H2O (R04734, EC 4.2.1.96). Catalysed by 4a-hydroxytetrahydrobiopterin dehydratase: ABCW42_14505.
Tetrahydrobiopterin <=> 7,8-Dihydrobiopterin. Tetrahydrobiopterin + NADP+ <=> 7,8-Dihydrobiopterin + NADPH + H+ (R11765, EC 1.5.1.3). Catalysed by dihydrofolate reductase: ABCW42_15800.
Naringenin <=> Naringenin 7-O-beta-D-glucoside. Naringenin 7-O-beta-D-glucoside + H2O <=> Naringenin + beta-D-Glucose (R13081, EC 3.2.1.21). Catalysed by beta-glucosidase: ABCW42_01340, ABCW42_03465; beta-glucosidase: ABCW42_15590.
Tyramine <=> 4-Hydroxyphenylacetaldehyde. Tyramine + H2O + Oxygen <=> 4-Hydroxyphenylacetaldehyde + Ammonia + Hydrogen peroxide (R02382, EC 1.4.3.21). Catalysed by primary-amine oxidase: ABCW42_02045, ABCW42_04845, ABCW42_09605, ABCW42_10045, ABCW42_11450, ABCW42_19320, ABCW42_19430.
1,3-Diaminopropane <=> 3-Aminopropanal. 1,3-Diaminopropane + Oxygen + H2O <=> 3-Aminopropanal + Ammonia + Hydrogen peroxide (R03139, EC 1.4.3.21). Catalysed by primary-amine oxidase: ABCW42_02045, ABCW42_04845, ABCW42_09605, ABCW42_10045, ABCW42_11450, ABCW42_19320, ABCW42_19430.
(S)-4-Hydroxymandelonitrile <=> Dhurrin. Dhurrin + H2O <=> (S)-4-Hydroxymandelonitrile + beta-D-Glucose (R10035, EC 3.2.1.21). Catalysed by beta-glucosidase: ABCW42_01340, ABCW42_03465; beta-glucosidase: ABCW42_15590.
Galactosylceramide <=> GM4. Galactosylceramide + N-Acetylneuraminate <=> GM4 + H2O (R04018, EC 3.2.1.18). Catalysed by sialidase-1: ABCW42_05095, ABCW42_17940.
Reduced FMN <=> FMN. Reduced FMN + NADP+ <=> FMN + NADPH + H+ (R05706, EC 1.5.1.38). Catalysed by FMN reductase: ABCW42_20275.
2-Hydroxyhepta-2,4-dienedioate <=> 2,4-Dihydroxyhept-2-enedioate. 2-Hydroxyhepta-2,4-dienedioate + H2O <=> 2,4-Dihydroxyhept-2-enedioate (R06897, EC 4.2.1.-). Catalysed by 2-oxo-hept-3-ene-1,7-dioate hydratase: hpaH (ABCW42_19650).
2-Oxohept-3-enedioate <=> 2,4-Dihydroxyhept-2-enedioate. 2-Oxohept-3-enedioate + H2O <=> 2,4-Dihydroxyhept-2-enedioate (R04132, EC 4.2.1.-). Catalysed by 2-oxo-hept-3-ene-1,7-dioate hydratase: hpaH.
Formaldehyde <=> Formate. Formaldehyde + NAD+ + H2O <=> Formate + NADH + H+ (R00604, EC 1.2.1.46). Catalysed by glutathione-independent formaldehyde dehydrogenase: ABCW42_03705.
Methylamine <=> N-Methyl-L-glutamate. Methylamine + L-Glutamate <=> Ammonia + N-Methyl-L-glutamate (R01586, EC 2.1.1.21). Catalysed by methylamine---glutamate N-methyltransferase subunit A: ABCW42_17725; methylamine---glutamate N-methyltransferase subunit B: ABCW42_17720; methylamine---glutamate N-methyltransferase subunit C: ABCW42_17715.
Dimethylamine <=> Methylamine. Dimethylamine + H2O + Electron-transferring flavoprotein <=> Methylamine + Formaldehyde + Reduced electron-transferring flavoprotein (R01588, EC 1.5.8.1). Catalysed by dimethylamine/trimethylamine dehydrogenase: ABCW42_21685.
Trimethylamine <=> Dimethylamine. Trimethylamine + H2O + Electron-transferring flavoprotein <=> Dimethylamine + Formaldehyde + Reduced electron-transferring flavoprotein (R02511, EC 1.5.8.2). Catalysed by dimethylamine/trimethylamine dehydrogenase: ABCW42_21685.
Trimethylamine <=> Trimethylamine N-oxide. Trimethylamine + NADPH + H+ + Oxygen <=> Trimethylamine N-oxide + NADP+ + H2O (R05623, EC 1.14.13.148). Catalysed by trimethylamine monooxygenase: ABCW42_03820.
Dopamine <=> 3,4-Dihydroxyphenylacetaldehyde. Dopamine + H2O + Oxygen <=> 3,4-Dihydroxyphenylacetaldehyde + Ammonia + Hydrogen peroxide (R04300, EC 1.4.3.21). Catalysed by primary-amine oxidase: ABCW42_02045, ABCW42_04845, ABCW42_09605, ABCW42_10045, ABCW42_11450, ABCW42_19320, ABCW42_19430.
5-Oxoproline <=> L-Glutamate. ATP + 5-Oxoproline + 2 H2O <=> ADP + Orthophosphate + L-Glutamate (R00251, EC 3.5.2.9). Catalysed by 5-oxoprolinase (ATP-hydrolysing) subunit A: ABCW42_01120, ABCW42_19575, ABCW42_20540.
Propanoate <=> Propanoyl-CoA. ATP + Propanoate + CoA <=> AMP + Diphosphate + Propanoyl-CoA (R00925, EC 6.2.1.1). Catalysed by acetyl-CoA synthetase: ABCW42_01565, acs.
Propanoate <=> Propanoyl phosphate. ATP + Propanoate <=> ADP + Propanoyl phosphate (R01353, EC 2.7.2.1). Catalysed by acetate kinase: ABCW42_09095.
D-Tagatose 6-phosphate <=> D-Tagatose 1,6-bisphosphate. D-Tagatose 6-phosphate + ATP <=> D-Tagatose 1,6-bisphosphate + ADP (R03236, EC 2.7.1.11). Catalysed by ATP-dependent phosphofructokinase / diphosphate-dependent phosphofructokinase: ABCW42_03425, ABCW42_15730, ABCW42_19280.
D-Tagatose 1,6-bisphosphate <=> D-Glyceraldehyde 3-phosphate. D-Tagatose 1,6-bisphosphate <=> Glycerone phosphate + D-Glyceraldehyde 3-phosphate (R01069, EC 4.1.2.40). Catalysed by tagatose 1,6-diphosphate aldolase GatY/KbaY: ABCW42_00855.
myo-Inositol 4-phosphate <=> myo-Inositol. myo-Inositol 4-phosphate + H2O <=> myo-Inositol + Orthophosphate (R01186, EC 3.1.3.25). Catalysed by myo-inositol-1(or 4)-monophosphatase: ABCW42_03410, ABCW42_06585.
Glycerone <=> Glycerone phosphate. Phosphoenolpyruvate + Glycerone <=> Pyruvate + Glycerone phosphate (R01012, EC 2.7.1.121). Catalysed by phosphoenolpyruvate---glycerone phosphotransferase subunit DhaK: dhaK (ABCW42_00625); phosphoenolpyruvate---glycerone phosphotransferase subunit DhaL: dhaL (ABCW42_00630); phosphoenolpyruvate---glycerone phosphotransferase subunit DhaM: dhaM (ABCW42_00635).
Agmatine <=> N-Carbamoylputrescine. Agmatine + H2O <=> N-Carbamoylputrescine + Ammonia (R01416, EC 3.5.3.12). Catalysed by agmatine deiminase: ABCW42_12500.
Putrescine <=> 4-Aminobutyraldehyde. Putrescine + Oxygen + H2O <=> 4-Aminobutyraldehyde + Ammonia + Hydrogen peroxide (R01151, EC 1.4.3.10). Catalysed by putrescine oxidase: ABCW42_00175.
4-Aminobutyraldehyde <=> 4-Aminobutanoate. 4-Aminobutyraldehyde + NADP+ + H2O <=> 4-Aminobutanoate + NADPH + H+ (R01986, EC 1.2.1.3). Catalysed by aldehyde dehydrogenase (NAD+): ABCW42_21435.
4-Aminobutyraldehyde <=> 4-Aminobutanoate. 4-Aminobutyraldehyde + NAD+ + H2O <=> 4-Aminobutanoate + NADH + H+ (R02549, EC 1.2.1.19, 1.2.1.3). Catalysed by aldehyde dehydrogenase (NAD+): ABCW42_21435; aminobutyraldehyde dehydrogenase: ABCW42_00805, ABCW42_04995.

Name of this pathway: Metabolic pathways - Arthrobacter sp. NyZ413
KEGG pathway artn01100
